Prevotella ruminicola (ewi-byte/CowmunityModel): Geraniol degradation
Organism: an organism or community that the file does not name
3 reactions and 1 gene.
The model file names no subsystems; reactions are grouped by the subsystem or pathway that their identifiers have in BiGG, VMH, KEGG or MetaCyc, so a group may be only a fragment of its pathway.

1. rxn07875 (rxn07875_c0), EC 1.2.1.-, 1.2.1.86
   H2O + NAD + Geranial <-> NADH + 2 H+ + Geranic acid  (cytosol_0)
   Genes: fig|81582.3.peg.635

2. rxn07876 (rxn07876_c0), EC 1.2.1.-
   H2O + NAD + (R)-(+)-Citronellal <-> NADH + 2 H+ + Citronellate  (cytosol_0)
   Genes: fig|81582.3.peg.635

3. rxn07885 (rxn07885_c0), EC 1.2.1.-
   H2O + NAD + (S)-(-)-Citronellal <-> NADH + 2 H+ + Citronellate  (cytosol_0)
   Genes: fig|81582.3.peg.635